One subsystem of 626523.3 (emmamglass/ProbioticsAndWomensHealth), a genome-scale metabolic model of Shuttleworthella satelles DSM 14600: 8 reactions and 12 genes.
The model file names no subsystems; reactions are grouped by the subsystem or pathway that their identifiers have in BiGG, VMH, KEGG or MetaCyc, so a group may be only a fragment of its pathway.
Identifiers like vei:Veis_0353 are KEGG genes, often of other species, which seem to stand in for this genome's matching genes.

- 2-Phenylacetamide + H2O + H+ <-> PACT + NH3 in the cytosol. 2-phenylacetamide amidohydrolase (EC 3.5.1.4), encoded by vei:Veis_0353 or lagg:B0E33_10030.
- ATP + CoA + PACT -> Phenylacetyl-CoA + PPi + AMP + 2 H+ in the cytosol. Phenylacetate-Coa Ligase (EC 6.2.1.30), encoded by dwd:DSCW_47150 or dba:Dbac_1405.
- (3S)-3-Hydroxyadipyl-CoA + NAD <-> 3-Oxoadipyl-CoA + NADH + H+ in the cytosol. 3-Hydroxyadipyl-Coa Dehydrogenase (EC 1.1.1.157, 1.1.1.35), encoded by msi:Msm_0965 or cls:CXIVA_16800.
- L-Glutamate + Phenylpyruvate <-> 2-Oxoglutarate + L-Phenylalanine in the cytosol. Phenylalanine Transaminase (EC 2.6.1.1, 2.6.1.5, 2.6.1.57), encoded by blab:EYS05_09150 or mdv:C5Q96_00430 or pxv:FXF36_04150.
- Caffeoyl-CoA + S-Adenosyl-L-methionine <-> Feruloyl-CoA + S-Adenosyl-homocysteine + H+ in the cytosol. Caffeoyl-CoA O-methyltransferase (EC 2.1.1.104), encoded by bce:BC4378.
- 2-Hydroxy-6-ketononatrienedioate + H2O -> Oxopent-4-enoate + H+ + Fumarate in the cytosol. 2-hydroxy-6-ketononotrienedioate hydrolase (EC 3.7.1.-, 3.7.1.14), encoded by btf:YBT020_16225.
- 2-Hydroxy-6-oxonona-2,4-diene-1,9-dioate + H2O -> Succinate + H+ + Oxopent-4-enoate in the cytosol. 2-Hydroxy-6-Oxonona-2,4-Diene-1,9-Dioate Succinylhydrolase (EC 3.7.1.-, 3.7.1.14), encoded by btf:YBT020_16225.
- (E)-Cinnamate + NADH + H+ <-> Phenylpropanoate + NAD in the cytosol. Phenylpropanoate:NAD+ delta2-oxidoreductase (EC 1.3.1.31), encoded by rgn:RGna_10990.

Genes: vei:Veis_0353, lagg:B0E33_10030, msi:Msm_0965, cls:CXIVA_16800, dwd:DSCW_47150, dba:Dbac_1405, blab:EYS05_09150, mdv:C5Q96_00430, pxv:FXF36_04150, bce:BC4378, btf:YBT020_16225, rgn:RGna_10990

Subsystem: Phenylalanine metabolism